Fatty acid metabolism - Streptomyces tirandamycinicus
KEGG pathway stir01212
Organism: Streptomyces tirandamycinicus (Prokaryotes > Bacteria > Actinomycetota > Streptomyces)
Derived from the reference map by orthology, which does not show that the pathway is active here.
Class: Pathway map

beta-Oxidation (module M00087, complete in this genome)
(1) Palmitoyl-CoA => trans-Hexadec-2-enoyl-CoA. Palmitoyl-CoA + FAD <=> trans-Hexadec-2-enoyl-CoA + FADH2 (R01279, EC 1.3.8.7, 1.3.8.8). Catalysed by acyl-CoA dehydrogenase: DDW44_00280, DDW44_00285, DDW44_02520, DDW44_29805; long-chain-acyl-CoA dehydrogenase: DDW44_08935, DDW44_15230, DDW44_27070.
(2) trans-Hexadec-2-enoyl-CoA <=> (S)-3-Hydroxyhexadecanoyl-CoA. (S)-3-Hydroxyhexadecanoyl-CoA <=> trans-Hexadec-2-enoyl-CoA + H2O (R04738, EC 4.2.1.17). Catalysed by enoyl-CoA hydratase: DDW44_21415; 3-hydroxyacyl-CoA dehydrogenase / enoyl-CoA hydratase / 3-hydroxybutyryl-CoA epimerase: DDW44_27080.
(3) (S)-3-Hydroxyhexadecanoyl-CoA <=> 3-Oxopalmitoyl-CoA. (S)-3-Hydroxyhexadecanoyl-CoA + NAD+ <=> 3-Oxopalmitoyl-CoA + NADH + H+ (R04737, EC 1.1.1.35). Catalysed by 3-hydroxyacyl-CoA dehydrogenase / enoyl-CoA hydratase / 3-hydroxybutyryl-CoA epimerase: DDW44_27080.
(4) 3-Oxopalmitoyl-CoA <=> Tetradecanoyl-CoA + Acetyl-CoA. Tetradecanoyl-CoA + Acetyl-CoA <=> CoA + 3-Oxopalmitoyl-CoA (R03991, EC 2.3.1.16). Catalysed by acetyl-CoA acyltransferase: DDW44_03340, DDW44_04745, DDW44_05610, DDW44_24435.
(5) Tetradecanoyl-CoA => trans-Tetradec-2-enoyl-CoA. Tetradecanoyl-CoA + FAD <=> trans-Tetradec-2-enoyl-CoA + FADH2 (R03990, EC 1.3.8.7, 1.3.8.8). Catalysed by acyl-CoA dehydrogenase: DDW44_00280, DDW44_00285, DDW44_02520, DDW44_29805; long-chain-acyl-CoA dehydrogenase: DDW44_08935, DDW44_15230, DDW44_27070.
(6) trans-Tetradec-2-enoyl-CoA <=> (S)-3-Hydroxytetradecanoyl-CoA. (S)-3-Hydroxytetradecanoyl-CoA <=> trans-Tetradec-2-enoyl-CoA + H2O (R04740, EC 4.2.1.17). Catalysed by enoyl-CoA hydratase: DDW44_21415; 3-hydroxyacyl-CoA dehydrogenase / enoyl-CoA hydratase / 3-hydroxybutyryl-CoA epimerase: DDW44_27080.
(7) (S)-3-Hydroxytetradecanoyl-CoA <=> 3-Oxotetradecanoyl-CoA. (S)-3-Hydroxytetradecanoyl-CoA + NAD+ <=> 3-Oxotetradecanoyl-CoA + NADH (R04739, EC 1.1.1.35). Catalysed by 3-hydroxyacyl-CoA dehydrogenase / enoyl-CoA hydratase / 3-hydroxybutyryl-CoA epimerase: DDW44_27080.
(8) 3-Oxotetradecanoyl-CoA <=> Lauroyl-CoA + Acetyl-CoA. Lauroyl-CoA + Acetyl-CoA <=> CoA + 3-Oxotetradecanoyl-CoA (R03858, EC 2.3.1.16). Catalysed by acetyl-CoA acyltransferase: DDW44_03340, DDW44_04745, DDW44_05610, DDW44_24435.
(9) Lauroyl-CoA => 2-trans-Dodecenoyl-CoA. Lauroyl-CoA + FAD <=> 2-trans-Dodecenoyl-CoA + FADH2 (R03857, EC 1.3.8.7, 1.3.8.8). Catalysed by acyl-CoA dehydrogenase: DDW44_00280, DDW44_00285, DDW44_02520, DDW44_29805; long-chain-acyl-CoA dehydrogenase: DDW44_08935, DDW44_15230, DDW44_27070.
(10) 2-trans-Dodecenoyl-CoA <=> (S)-3-Hydroxydodecanoyl-CoA. (S)-3-Hydroxydodecanoyl-CoA <=> 2-trans-Dodecenoyl-CoA + H2O (R04170, EC 4.2.1.17). Catalysed by enoyl-CoA hydratase: DDW44_21415; 3-hydroxyacyl-CoA dehydrogenase / enoyl-CoA hydratase / 3-hydroxybutyryl-CoA epimerase: DDW44_27080.
(11) (S)-3-Hydroxydodecanoyl-CoA <=> 3-Oxododecanoyl-CoA. (S)-3-Hydroxydodecanoyl-CoA + NAD+ <=> 3-Oxododecanoyl-CoA + NADH + H+ (R04741, EC 1.1.1.35). Catalysed by 3-hydroxyacyl-CoA dehydrogenase / enoyl-CoA hydratase / 3-hydroxybutyryl-CoA epimerase: DDW44_27080.
(12) 3-Oxododecanoyl-CoA <=> Decanoyl-CoA + Acetyl-CoA. Decanoyl-CoA + Acetyl-CoA <=> CoA + 3-Oxododecanoyl-CoA (R04742, EC 2.3.1.16). Catalysed by acetyl-CoA acyltransferase: DDW44_03340, DDW44_04745, DDW44_05610, DDW44_24435.
(13) Decanoyl-CoA => trans-Dec-2-enoyl-CoA. Decanoyl-CoA + FAD <=> trans-Dec-2-enoyl-CoA + FADH2 (R04754, EC 1.3.8.7, 1.3.8.8). Catalysed by acyl-CoA dehydrogenase: DDW44_00280, DDW44_00285, DDW44_02520, DDW44_29805; long-chain-acyl-CoA dehydrogenase: DDW44_08935, DDW44_15230, DDW44_27070.
(14) trans-Dec-2-enoyl-CoA <=> (S)-Hydroxydecanoyl-CoA. (S)-Hydroxydecanoyl-CoA <=> trans-Dec-2-enoyl-CoA + H2O (R04744, EC 4.2.1.17). Catalysed by enoyl-CoA hydratase: DDW44_21415; 3-hydroxyacyl-CoA dehydrogenase / enoyl-CoA hydratase / 3-hydroxybutyryl-CoA epimerase: DDW44_27080.
(15) (S)-Hydroxydecanoyl-CoA <=> 3-Oxodecanoyl-CoA. Reaction R04743. No gene is listed for this step.
(16) 3-Oxodecanoyl-CoA <=> Octanoyl-CoA + Acetyl-CoA. Octanoyl-CoA + Acetyl-CoA <=> CoA + 3-Oxodecanoyl-CoA (R03778, EC 2.3.1.16). Catalysed by acetyl-CoA acyltransferase: DDW44_03340, DDW44_04745, DDW44_05610, DDW44_24435.
(17) Octanoyl-CoA => trans-Oct-2-enoyl-CoA. Octanoyl-CoA + FAD <=> trans-Oct-2-enoyl-CoA + FADH2 (R03777, EC 1.3.8.7, 1.3.8.8). Catalysed by acyl-CoA dehydrogenase: DDW44_00280, DDW44_00285, DDW44_02520, DDW44_29805; long-chain-acyl-CoA dehydrogenase: DDW44_08935, DDW44_15230, DDW44_27070.
(18) trans-Oct-2-enoyl-CoA <=> (S)-3-Hydroxyoctanoyl-CoA. (S)-3-Hydroxyoctanoyl-CoA <=> trans-Oct-2-enoyl-CoA + H2O (R04746, EC 4.2.1.17). Catalysed by enoyl-CoA hydratase: DDW44_21415; 3-hydroxyacyl-CoA dehydrogenase / enoyl-CoA hydratase / 3-hydroxybutyryl-CoA epimerase: DDW44_27080.
(19) (S)-3-Hydroxyoctanoyl-CoA <=> 3-Oxooctanoyl-CoA. (S)-3-Hydroxyoctanoyl-CoA + NAD+ <=> 3-Oxooctanoyl-CoA + NADH + H+ (R04745, EC 1.1.1.35). Catalysed by 3-hydroxyacyl-CoA dehydrogenase / enoyl-CoA hydratase / 3-hydroxybutyryl-CoA epimerase: DDW44_27080.
(20) 3-Oxooctanoyl-CoA <=> Hexanoyl-CoA + Acetyl-CoA. Hexanoyl-CoA + Acetyl-CoA <=> CoA + 3-Oxooctanoyl-CoA (R04747, EC 2.3.1.16). Catalysed by acetyl-CoA acyltransferase: DDW44_03340, DDW44_04745, DDW44_05610, DDW44_24435.
(21) Hexanoyl-CoA => trans-Hex-2-enoyl-CoA. Hexanoyl-CoA + FAD <=> trans-Hex-2-enoyl-CoA + FADH2 (R04751, EC 1.3.8.7, 1.3.8.8). Catalysed by acyl-CoA dehydrogenase: DDW44_00280, DDW44_00285, DDW44_02520, DDW44_29805; long-chain-acyl-CoA dehydrogenase: DDW44_08935, DDW44_15230, DDW44_27070.
(22) trans-Hex-2-enoyl-CoA <=> (S)-Hydroxyhexanoyl-CoA. (S)-Hydroxyhexanoyl-CoA <=> trans-Hex-2-enoyl-CoA + H2O (R04749, EC 4.2.1.17). Catalysed by enoyl-CoA hydratase: DDW44_21415; 3-hydroxyacyl-CoA dehydrogenase / enoyl-CoA hydratase / 3-hydroxybutyryl-CoA epimerase: DDW44_27080.
(23) (S)-Hydroxyhexanoyl-CoA <=> 3-Oxohexanoyl-CoA. (S)-Hydroxyhexanoyl-CoA + NAD+ <=> 3-Oxohexanoyl-CoA + NADH + H+ (R04748, EC 1.1.1.35). Catalysed by 3-hydroxyacyl-CoA dehydrogenase / enoyl-CoA hydratase / 3-hydroxybutyryl-CoA epimerase: DDW44_27080.
(24) 3-Oxohexanoyl-CoA <=> Butanoyl-CoA + Acetyl-CoA. Acetyl-CoA + Butanoyl-CoA <=> CoA + 3-Oxohexanoyl-CoA (R01177, EC 2.3.1.16, 2.3.1.9). Catalysed by acetyl-CoA C-acetyltransferase: DDW44_11800, DDW44_12820, DDW44_21175, DDW44_27075, DDW44_29685; acetyl-CoA acyltransferase: DDW44_03340, DDW44_04745, DDW44_05610, DDW44_24435.
(25) Butanoyl-CoA <=> Crotonoyl-CoA. Butanoyl-CoA + FAD <=> FADH2 + Crotonoyl-CoA (R01175, EC 1.3.8.7). Catalysed by acyl-CoA dehydrogenase: DDW44_00280, DDW44_00285, DDW44_02520, DDW44_29805.
(26) Crotonoyl-CoA <=> (S)-3-Hydroxybutanoyl-CoA. (S)-3-Hydroxybutanoyl-CoA <=> Crotonoyl-CoA + H2O (R03026, EC 4.2.1.17). Catalysed by enoyl-CoA hydratase: DDW44_21415; 3-hydroxyacyl-CoA dehydrogenase / enoyl-CoA hydratase / 3-hydroxybutyryl-CoA epimerase: DDW44_27080.
(27) (S)-3-Hydroxybutanoyl-CoA <=> Acetoacetyl-CoA. (S)-3-Hydroxybutanoyl-CoA + NAD+ <=> Acetoacetyl-CoA + NADH + H+ (R01975, EC 1.1.1.35). Catalysed by 3-hydroxyacyl-CoA dehydrogenase / enoyl-CoA hydratase / 3-hydroxybutyryl-CoA epimerase: DDW44_27080.
(28) Acetoacetyl-CoA <=> Acetyl-CoA. 2 Acetyl-CoA <=> CoA + Acetoacetyl-CoA (R00238, EC 2.3.1.16, 2.3.1.9). Catalysed by acetyl-CoA C-acetyltransferase: DDW44_11800, DDW44_12820, DDW44_21175, DDW44_27075, DDW44_29685; acetyl-CoA acyltransferase: DDW44_03340, DDW44_04745, DDW44_05610, DDW44_24435.

Fatty acid biosynthesis, initiation (module M00082, partly present)
(1) Acetyl-CoA => Malonyl-CoA. ATP + Acetyl-CoA + HCO3- <=> ADP + Orthophosphate + Malonyl-CoA (R00742, EC 6.4.1.2). Catalysed by acetyl-CoA/propionyl-CoA/long-chain acyl-CoA carboxylase, biotin carboxylase, biotin carboxyl carrier protein: DDW44_19035.
(2) Malonyl-CoA => Malonyl-[acyl-carrier protein]. Malonyl-CoA + Acyl-carrier protein <=> CoA + Malonyl-[acyl-carrier protein] (R01626, EC 2.3.1.39). Catalysed by [acyl-carrier-protein] S-malonyltransferase: DDW44_06080.
(3) From the substrate of step 1: Acetyl-CoA => Acetyl-[acyl-carrier protein]. Reaction R01624. No gene is listed for this step.
(4) Acetyl-[acyl-carrier protein] + Malonyl-[acyl-carrier protein] => Acetoacetyl-[acp]. Acetyl-[acyl-carrier protein] + Malonyl-[acyl-carrier protein] <=> Acetoacetyl-[acp] + CO2 + Acyl-carrier protein (R04355, EC 2.3.1.179). Catalysed by 3-oxoacyl-[acyl-carrier-protein] synthase II: fabF (DDW44_06095).
* Alternative to steps 3-4: Acetyl-CoA + Malonyl-[acyl-carrier protein] => Acetoacetyl-[acp]. Acetyl-CoA + Malonyl-[acyl-carrier protein] <=> Acetoacetyl-[acp] + CoA + CO2 (R10707, EC 2.3.1.180). Catalysed by 3-oxoacyl-[acyl-carrier-protein] synthase III: DDW44_00190, DDW44_06085, DDW44_26565, DDW44_27770.

Further reactions
* Acetoacetyl-[acp] => (3R)-3-Hydroxybutanoyl-[acyl-carrier protein]. (3R)-3-Hydroxybutanoyl-[acyl-carrier protein] + NADP+ <=> Acetoacetyl-[acp] + NADPH + H+ (R04533, EC 1.1.1.100). Catalysed by 3-oxoacyl-[acyl-carrier protein] reductase: fabG (DDW44_07505), DDW44_07630, DDW44_10785.
* Butyryl-[acp] + Malonyl-[acyl-carrier protein] => 3-Oxohexanoyl-[acp]. Butyryl-[acp] + Malonyl-[acyl-carrier protein] <=> 3-Oxohexanoyl-[acp] + CO2 + Acyl-carrier protein (R04952, EC 2.3.1.179). Catalysed by 3-oxoacyl-[acyl-carrier-protein] synthase II: fabF.
* 3-Oxohexanoyl-[acp] => (3R)-3-Hydroxyhexanoyl-[acyl-carrier protein]. (3R)-3-Hydroxyhexanoyl-[acyl-carrier protein] + NADP+ <=> 3-Oxohexanoyl-[acp] + NADPH + H+ (R04953, EC 1.1.1.100). Catalysed by 3-oxoacyl-[acyl-carrier protein] reductase: fabG, DDW44_07630, DDW44_10785.
* Hexanoyl-[acp] + Malonyl-[acyl-carrier protein] => 3-Oxooctanoyl-[acp]. Hexanoyl-[acp] + Malonyl-[acyl-carrier protein] <=> 3-Oxooctanoyl-[acp] + CO2 + Acyl-carrier protein (R04957, EC 2.3.1.179). Catalysed by 3-oxoacyl-[acyl-carrier-protein] synthase II: fabF.
* 3-Oxooctanoyl-[acp] => (3R)-3-Hydroxyoctanoyl-[acyl-carrier protein]. (3R)-3-Hydroxyoctanoyl-[acyl-carrier protein] + NADP+ <=> 3-Oxooctanoyl-[acp] + NADPH + H+ (R04536, EC 1.1.1.100). Catalysed by 3-oxoacyl-[acyl-carrier protein] reductase: fabG, DDW44_07630, DDW44_10785.
* Octanoyl-[acp] + Malonyl-[acyl-carrier protein] => 3-Oxodecanoyl-[acp]. Octanoyl-[acp] + Malonyl-[acyl-carrier protein] <=> 3-Oxodecanoyl-[acp] + CO2 + Acyl-carrier protein (R04960, EC 2.3.1.179). Catalysed by 3-oxoacyl-[acyl-carrier-protein] synthase II: fabF.
* 3-Oxodecanoyl-[acp] => (3R)-3-Hydroxydecanoyl-[acyl-carrier protein]. (3R)-3-Hydroxydecanoyl-[acyl-carrier protein] + NADP+ <=> 3-Oxodecanoyl-[acp] + NADPH (R04534, EC 1.1.1.100). Catalysed by 3-oxoacyl-[acyl-carrier protein] reductase: fabG, DDW44_07630, DDW44_10785.
* Decanoyl-[acp] + Malonyl-[acyl-carrier protein] => 3-Oxododecanoyl-[acp]. Decanoyl-[acp] + Malonyl-[acyl-carrier protein] <=> 3-Oxododecanoyl-[acp] + CO2 + Acyl-carrier protein (R04963, EC 2.3.1.179). Catalysed by 3-oxoacyl-[acyl-carrier-protein] synthase II: fabF.
* 3-Oxododecanoyl-[acp] => (3R)-3-Hydroxydodecanoyl-[acyl-carrier protein]. (3R)-3-Hydroxydodecanoyl-[acyl-carrier protein] + NADP+ <=> 3-Oxododecanoyl-[acp] + NADPH + H+ (R04964, EC 1.1.1.100). Catalysed by 3-oxoacyl-[acyl-carrier protein] reductase: fabG, DDW44_07630, DDW44_10785.
* Dodecanoyl-[acyl-carrier protein] + Malonyl-[acyl-carrier protein] => 3-Oxotetradecanoyl-[acp]. Dodecanoyl-[acyl-carrier protein] + Malonyl-[acyl-carrier protein] <=> 3-Oxotetradecanoyl-[acp] + CO2 + Acyl-carrier protein (R04726, EC 2.3.1.179). Catalysed by 3-oxoacyl-[acyl-carrier-protein] synthase II: fabF.
* 3-Oxotetradecanoyl-[acp] => (3R)-3-Hydroxytetradecanoyl-[acyl-carrier protein]. (3R)-3-Hydroxytetradecanoyl-[acyl-carrier protein] + NADP+ <=> 3-Oxotetradecanoyl-[acp] + NADPH + H+ (R04566, EC 1.1.1.100). Catalysed by 3-oxoacyl-[acyl-carrier protein] reductase: fabG, DDW44_07630, DDW44_10785.
* Tetradecanoyl-[acp] + Malonyl-[acyl-carrier protein] => 3-Oxohexadecanoyl-[acp]. Tetradecanoyl-[acp] + Malonyl-[acyl-carrier protein] <=> 3-Oxohexadecanoyl-[acp] + CO2 + Acyl-carrier protein (R04968, EC 2.3.1.179). Catalysed by 3-oxoacyl-[acyl-carrier-protein] synthase II: fabF.
* 3-Oxohexadecanoyl-[acp] => (3R)-3-Hydroxypalmitoyl-[acyl-carrier protein]. (3R)-3-Hydroxypalmitoyl-[acyl-carrier protein] + NADP+ <=> 3-Oxohexadecanoyl-[acp] + NADPH + H+ (R04543, EC 1.1.1.100). Catalysed by 3-oxoacyl-[acyl-carrier protein] reductase: fabG, DDW44_07630, DDW44_10785.
* Hexadecanoic acid => Palmitoyl-CoA. ATP + Hexadecanoic acid + CoA <=> AMP + Palmitoyl-CoA + Diphosphate (R01280, EC 6.2.1.3). Catalysed by long-chain-fatty-acid---CoA ligase: DDW44_02530, DDW44_03975, DDW44_06280, DDW44_08095, DDW44_15655, DDW44_26555.
* Hexadecanoyl-[acp] => 3-Oxostearoyl-[acp]. Hexadecanoyl-[acp] + Malonyl-[acyl-carrier protein] <=> 3-Oxostearoyl-[acp] + Acyl-carrier protein + CO2 (R07762, EC 2.3.1.179). Catalysed by 3-oxoacyl-[acyl-carrier-protein] synthase II: fabF.
* 3-Oxostearoyl-[acp] => (3R)-3-Hydroxyoctadecanoyl-[acyl-carrier protein]. 3-Oxostearoyl-[acp] + NADPH + H+ <=> (3R)-3-Hydroxyoctadecanoyl-[acyl-carrier protein] + NADP+ (R07763, EC 1.1.1.100). Catalysed by 3-oxoacyl-[acyl-carrier protein] reductase: fabG, DDW44_07630, DDW44_10785.
* Links Octadecanoyl-[acyl-carrier protein] and Oleoyl-[acyl-carrier protein]. Octadecanoyl-[acyl-carrier protein] + 2 Reduced ferredoxin + Oxygen + 2 H+ <=> Oleoyl-[acyl-carrier protein] + 2 Oxidized ferredoxin + 2 H2O (R03370, EC 1.14.19.2). Catalysed by acyl-[acyl-carrier protein] desaturase: DDW44_27015.
* Links Stearoyl-CoA and Oleoyl-CoA. Stearoyl-CoA + 2 Ferrocytochrome b5 + Oxygen + 2 H+ <=> Oleoyl-CoA + 2 Ferricytochrome b5 + 2 H2O (R02222, EC 1.14.19.1). Catalysed by stearoyl-CoA desaturase (Delta-9 desaturase): DDW44_12085.

Modules complete in this genome
* beta-Oxidation, acyl-CoA synthesis (M00086)
* beta-Oxidation (M00087)
